acIB2_SEED_model (celawson87/reverseEcology): Reactions with no subsystem (part 2 of 2)
Organism: an organism or community that the file does not name
199 reactions and 186 genes.

- 1,2-dioctadec-11-enoyl-sn-glycerol 3-phosphate + CTP ⇌ CDP-1,2-dioctadec-11-enoylglycerol + PPi in the cytosol_0. CDP-diacylglycerol synthetase (n-C18:1) (EC 2.7.7.41), encoded by acIB2-FNE-F8_CDS_2422.
- CDP-1,2-dioctadec-11-enoylglycerol + Glycerol-3-phosphate ⇌ Phosphatidylglycerophosphate dioctadec-11-enoyl + CMP in the cytosol_0. Phosphatidylglycerol synthase (n-C18:1) (EC 2.7.8.5), encoded by acIB2-FNE-F8_CDS_3427 or acIB2-FNE-F8_CDS_3960 or acIB2-FNE-F8_CDS_3709.
- H+ + NADH + 6-methyl-trans-oct-2-enoyl-ACP → 6-methyl-octanoyl-ACP + NAD in the cytosol_0. 6-methyl-trans-oct-2-enoyl-ACP:NAD+ oxidoreductase (A-specific) (EC 1.3.1.0), encoded by acIB2-FNE-F8_CDS_3679.
- H+ + 6-methyl-octanoyl-ACP + Malonyl-acyl-carrierprotein- → ACP + CO2 + 8-methyl-3-oxo-decanoyl-ACP in the cytosol_0. 6-methyl-octanoyl-ACP:malonyl-[acyl-carrier-protein] C-acyltransferase (decarboxylating) (EC 2.3.1.0), encoded by acIB2-FNE-F8_CDS_3844 and unknown gene.
- H+ + 8-methyl-3-oxo-decanoyl-ACP + NADPH ⇌ NADP + 8-methyl-3-hydroxy-decanoyl-ACP in the cytosol_0. 8-methyl-3-oxo-decanoyl-ACP:NADP+ oxidoreductase (EC 1.1.1.0), encoded by acIB2-FNE-F8_CDS_2575 or acIB2-FNE-F8_CDS_3678 or acIB2-FNE-F8_CDS_2414 or acIB2-FNE-F8_CDS_3742 or acIB2-FNE-F8_CDS_3094 or acIB2-FNE-F8_CDS_2513.
- Ubiquinone-8 + FADH2 → FAD + Ubiquinol-8 in the cytosol_0. succinate dehyrdogenase, encoded by acIB2-FNE-F8_CDS_3943 and acIB2-FNE-F8_CDS_3942.
- 1-dodecanoyl-sn-glycerol 3-phosphate + Dodecanoyl-ACP → 1,2-didodecanoyl-sn-glycerol 3-phosphate + ACP in the cytosol_0. 1-tetradecanoyl-sn-glycerol 3-phosphate O-acyltransferase (n-C12:0) (EC 2.3.1.51), encoded by acIB2-FNE-F8_CDS_2262 or acIB2-FNE-F8_CDS_2383 or acIB2-FNE-F8_CDS_2325 or acIB2-FNE-F8_CDS_3991.
- 1,2-didodecanoyl-sn-glycerol 3-phosphate + CTP ⇌ PPi + CDP-1,2-didodecanoylglycerol in the cytosol_0. CDP-diacylglycerol synthetase (n-C12:0) (EC 2.7.7.41), encoded by acIB2-FNE-F8_CDS_2422.
- Glycerol-3-phosphate + CDP-1,2-didodecanoylglycerol ⇌ Phosphatidylglycerophosphate didodecanoyl + CMP in the cytosol_0. Phosphatidylglycerol synthase (n-C12:0) (EC 2.7.8.5), encoded by acIB2-FNE-F8_CDS_3427 or acIB2-FNE-F8_CDS_3960 or acIB2-FNE-F8_CDS_3709.
- H+ + NADH + 10-methyl-trans-dodec-2-enoyl-ACP → 10-methyl-dodecanoyl-ACP + NAD in the cytosol_0. 10-methyl-trans-dodec-2-enoyl-ACP:NAD+ oxidoreductase (A-specific) (EC 1.3.1.0), encoded by acIB2-FNE-F8_CDS_3679.
- 10-methyl-dodecanoyl-ACP + H+ + Malonyl-acyl-carrierprotein- → ACP + CO2 + 12-methyl-3-oxo-tetra-decanoyl-ACP in the cytosol_0. 10-methyl-dodecanoyl-ACP:malonyl-[acyl-carrier-protein] C-acyltransferase (decarboxylating) (EC 2.3.1.0), encoded by acIB2-FNE-F8_CDS_3844 and unknown gene.
- H+ + 12-methyl-3-oxo-tetra-decanoyl-ACP + NADPH ⇌ 12-methyl-3-hydroxy-tetra-decanoyl-ACP + NADP in the cytosol_0. 12-methyl-3-oxo-tetra-decanoyl-ACP:NADP+ oxidoreductase (EC 1.1.1.0), encoded by acIB2-FNE-F8_CDS_2575 or acIB2-FNE-F8_CDS_3678 or acIB2-FNE-F8_CDS_2414 or acIB2-FNE-F8_CDS_3742 or acIB2-FNE-F8_CDS_3094 or acIB2-FNE-F8_CDS_2513.
- pendp + Isopentenyldiphosphate → all-trans-Hexaprenyl diphosphate + PPi in the cytosol_0. PPTT (EC 2.5.1.33), encoded by acIB2-FNE-F8_CDS_2060 or acIB2-FNE-F8_CDS_3416.
- all-trans-Hexaprenyl diphosphate + Isopentenyldiphosphate → all-trans-Heptaprenyl diphosphate + PPi in the cytosol_0. trans-hexaprenyltranstransferase (EC 2.5.1.30), encoded by acIB2-FNE-F8_CDS_2060 or acIB2-FNE-F8_CDS_3416.
- Isopentenyldiphosphate + all-trans-Heptaprenyl diphosphate → Farnesylfarnesylgeraniol + PPi in the cytosol_0. rxn12008 (EC 2.5.1.-), encoded by acIB2-FNE-F8_CDS_2060 or acIB2-FNE-F8_CDS_3416.
- Isopentenyldiphosphate + Farnesylfarnesylgeraniol → PPi + Solanesyl diphosphate in the cytosol_0. (E)-octaprenyl-diphosphate:isopentenyl-diphosphate (EC 2.5.1.11), encoded by acIB2-FNE-F8_CDS_2060 or acIB2-FNE-F8_CDS_3416.
- Palmitoyl-CoA + 1-hexadecanoyl-sn-glycerol 3-phosphate → 1,2-dihexadecanoyl-sn-glycerol 3-phosphate + CoA in the cytosol_0. palmitoyl-1-acylglycerol-3-phosphate O-acyltransferase (EC 2.3.1.51), encoded by acIB2-FNE-F8_CDS_2262 or acIB2-FNE-F8_CDS_2383 or acIB2-FNE-F8_CDS_2325 or acIB2-FNE-F8_CDS_3991.
- 1,2-dihexadecanoyl-sn-glycerol 3-phosphate + CTP ⇌ PPi + CDP-1,2-dihexadecanoylglycerol in the cytosol_0. CDP-diacylglycerol synthetase (n-C16:0) (EC 2.7.7.41), encoded by acIB2-FNE-F8_CDS_2422.
- Glycerol-3-phosphate + CDP-1,2-dihexadecanoylglycerol ⇌ Phosphatidylglycerophosphate dihexadecanoyl + CMP in the cytosol_0. Phosphatidylglycerol synthase (n-C16:0) (EC 2.7.8.5), encoded by acIB2-FNE-F8_CDS_3427 or acIB2-FNE-F8_CDS_3960 or acIB2-FNE-F8_CDS_3709.
- Isohexadecanoyllipoteichoic acid (n=24), linked, unsubstituted + 24 UDP-N-acetylglucosamine ⇌ 24 UDP + Isohexadecanoyllipoteichoic acid (n=24), linked, N-acetyl-D-glucosamine in the cytosol_0. isohexadecanoyl-lipoteichoic acid synthesis (n=24), linked, N-acetylglucosamine substituted (EC 2.7.8.-), encoded by acIB2-FNE-F8_CDS_3095 or acIB2-FNE-F8_CDS_2877 or acIB2-FNE-F8_CDS_2511.
- Stearoyllipoteichoic acid (n=24), linked, unsubstituted + 24 UDP-N-acetylglucosamine ⇌ 24 UDP + Stearoyllipoteichoic acid (n=24), linked, N-acetyl-D-glucosamine in the cytosol_0. stearoyl-lipoteichoic acid synthesis (n=24), linked, N-acetylglucosamine substituted (EC 2.7.8.-), encoded by acIB2-FNE-F8_CDS_3095 or acIB2-FNE-F8_CDS_2877 or acIB2-FNE-F8_CDS_2511.
- H+ + ATP + fa6 + CoA → AMP + PPi + fa6coa in the cytosol_0. FACOAL160(ISO) (EC 6.2.1.3), encoded by acIB2-FNE-F8_CDS_3478 or acIB2-FNE-F8_CDS_2379 or acIB2-FNE-F8_CDS_2259.
- 7-methyl-trans-oct-2-enoyl-ACP + H+ + NADH → NAD + 7-methyl-octanoyl-ACP in the cytosol_0. 7-methyl-trans-oct-2-enoyl-ACP:NAD+ oxidoreductase (A-specific) (EC 1.3.1.0), encoded by acIB2-FNE-F8_CDS_3679.
- H+ + Malonyl-acyl-carrierprotein- + 7-methyl-octanoyl-ACP → 9-methyl-3-oxo-decanoyl-ACP + ACP + CO2 in the cytosol_0. 7-methyl-octanoyl-ACP:malonyl-[acyl-carrier-protein] C-acyltransferase (decarboxylating) (EC 2.3.1.0), encoded by acIB2-FNE-F8_CDS_3844 and unknown gene.
- 9-methyl-3-oxo-decanoyl-ACP + H+ + NADPH ⇌ NADP + 9-methyl-3-hydroxy-decanoyl-ACP in the cytosol_0. 9-methyl-3-oxo-decanoyl-ACP:NADP+ oxidoreductase (EC 1.1.1.0), encoded by acIB2-FNE-F8_CDS_2575 or acIB2-FNE-F8_CDS_3678 or acIB2-FNE-F8_CDS_2414 or acIB2-FNE-F8_CDS_3742 or acIB2-FNE-F8_CDS_3094 or acIB2-FNE-F8_CDS_2513.
- H+ + NADH + 15-methyl-trans-hexa-dec-2-enoyl-ACP → NAD + 15-methyl-hexa-decanoyl-ACP in the cytosol_0. 15-methyl-trans-hexa-dec-2-enoyl-ACP:NAD+ oxidoreductase (A-specific) (EC 1.3.1.0), encoded by acIB2-FNE-F8_CDS_3679.
- Dihydrolipoamide + NAD ⇌ Lipoamide + H+ + NADH in the cytosol_0. Dihydrolipoamide:NAD+ oxidoreductase (EC 1.8.1.4), encoded by acIB2-FNE-F8_CDS_3338.
- H+ + 4-methyl-trans-hex-2-enoyl-ACP + NADH → NAD + 4-methyl-hexanoyl-ACP in the cytosol_0. 4-methyl-trans-hex-2-enoyl-ACP:NAD+ oxidoreductase (A-specific) (EC 1.3.1.0), encoded by acIB2-FNE-F8_CDS_3679.
- H+ + Malonyl-acyl-carrierprotein- + 4-methyl-hexanoyl-ACP → ACP + CO2 + 6-methyl-3-oxo-octanoyl-ACP in the cytosol_0. 4-methyl-hexanoyl-ACP:malonyl-[acyl-carrier-protein] C-acyltransferase (decarboxylating) (EC 2.3.1.0), encoded by acIB2-FNE-F8_CDS_3844 and unknown gene.
- H+ + 6-methyl-3-oxo-octanoyl-ACP + NADPH ⇌ 6-methyl-3-hydroxy-octanoyl-ACP + NADP in the cytosol_0. 6-methyl-3-oxo-octanoyl-ACP:NADP+ oxidoreductase (EC 1.1.1.0), encoded by acIB2-FNE-F8_CDS_2575 or acIB2-FNE-F8_CDS_3678 or acIB2-FNE-F8_CDS_2414 or acIB2-FNE-F8_CDS_3742 or acIB2-FNE-F8_CDS_3094 or acIB2-FNE-F8_CDS_2513.
- → RNA transcription in the cytosol_0. RNA transcription, encoded by unknown genes and acIB2-FNE-F8_CDS_2627 and unknown gene and acIB2-FNE-F8_CDS_2658 and unknown genes and acIB2-FNE-F8_CDS_1396 and (acIB2-FNE-F8_CDS_3601 or acIB2-FNE-F8_CDS_3279 or acIB2-FNE-F8_CDS_3927) and unknown gene and acIB2-FNE-F8_CDS_1383 and acIB2-FNE-F8_CDS_3600 and unknown gene.
- 1-hexadecanoyl-sn-glycerol 3-phosphate + Palmitoyl-ACP → ACP + 1,2-dihexadecanoyl-sn-glycerol 3-phosphate in the cytosol_0. 1-hexadecanoyl-sn-glycerol 3-phosphate O-acyltransferase (n-C16:0) (EC 2.3.1.51), encoded by acIB2-FNE-F8_CDS_2262 or acIB2-FNE-F8_CDS_2383 or acIB2-FNE-F8_CDS_2325 or acIB2-FNE-F8_CDS_3991.
- H+ + NADH + 12-methyl-trans-tridec-2-enoyl-ACP → 12-methyl-tridecanoyl-ACP + NAD in the cytosol_0. 12-methyl-trans-tridec-2-enoyl-ACP:NAD+ oxidoreductase (A-specific) (EC 1.3.1.0), encoded by acIB2-FNE-F8_CDS_3679.
- H+ + 12-methyl-tridecanoyl-ACP + Malonyl-acyl-carrierprotein- → ACP + CO2 + 14-methyl-3-oxo-pentadecanoyl-ACP in the cytosol_0. 12-methyl-tridecanoyl-ACP:malonyl-[acyl-carrier-protein] C-acyltransferase (decarboxylating) (EC 2.3.1.0), encoded by acIB2-FNE-F8_CDS_3844 and unknown gene.
- H+ + 14-methyl-3-oxo-pentadecanoyl-ACP + NADPH ⇌ NADP + 14-methyl-3-hydroxy-pentadecanoyl-ACP in the cytosol_0. 14-methyl-3-oxo-pentadecanoyl-ACP:NADP+ oxidoreductase (EC 1.1.1.0), encoded by acIB2-FNE-F8_CDS_2575 or acIB2-FNE-F8_CDS_3678 or acIB2-FNE-F8_CDS_2414 or acIB2-FNE-F8_CDS_3742 or acIB2-FNE-F8_CDS_3094 or acIB2-FNE-F8_CDS_2513.
- H+ + ATP + CoA + fa11 → AMP + fa11coa + PPi in the cytosol_0. FACOAL170(ISO) (EC 6.2.1.3), encoded by acIB2-FNE-F8_CDS_3478 or acIB2-FNE-F8_CDS_2379 or acIB2-FNE-F8_CDS_2259.
- Citrate ⇌ Isocitrate in the cytosol_0. citrate hydro-lyase (EC 4.2.1.3), encoded by unknown genes and (acIB2-FNE-F8_CDS_2249 or acIB2-FNE-F8_CDS_3468 or acIB2-FNE-F8_CDS_2089 or acIB2-FNE-F8_CDS_2369).
- H+ + NADH + 9-methyl-trans-dec-2-enoyl-ACP → 9-methyl-decanoyl-ACP + NAD in the cytosol_0. 9-methyl-trans-dec-2-enoyl-ACP:NAD+ oxidoreductase (A-specific) (EC 1.3.1.0), encoded by acIB2-FNE-F8_CDS_3679.
- 9-methyl-decanoyl-ACP + H+ + Malonyl-acyl-carrierprotein- → ACP + CO2 + 11-methyl-3-oxo-dodecanoyl-ACP in the cytosol_0. 9-methyl-decanoyl-ACP:malonyl-[acyl-carrier-protein] C-acyltransferase (decarboxylating) (EC 2.3.1.0), encoded by acIB2-FNE-F8_CDS_3844 and unknown gene.
- H+ + 11-methyl-3-oxo-dodecanoyl-ACP + NADPH ⇌ 11-methyl-3-hydroxy-dodecanoyl-ACP + NADP in the cytosol_0. 11-methyl-3-oxo-dodecanoyl-ACP:NADP+ oxidoreductase (EC 1.1.1.0), encoded by acIB2-FNE-F8_CDS_2575 or acIB2-FNE-F8_CDS_3678 or acIB2-FNE-F8_CDS_2414 or acIB2-FNE-F8_CDS_3742 or acIB2-FNE-F8_CDS_3094 or acIB2-FNE-F8_CDS_2513.
- Ubiquinone-8 + L-Lactate → Ubiquinol-8 + Pyruvate in the cytosol_0. L-Lactate dehydrogenase (ubiquinone) (EC 1.1.2.3), encoded by acIB2-FNE-F8_CDS_2573.
- H+ + CO2 + Reducedferredoxin + Acetyl-CoA ⇌ Oxidizedferredoxin + Pyruvate + CoA in the cytosol_0. rxn05938 (EC 1.2.7.1), encoded by (acIB2-FNE-F8_CDS_2016 or acIB2-FNE-F8_CDS_2032) or (acIB2-FNE-F8_CDS_2017 or acIB2-FNE-F8_CDS_2033).
- ALCTT + TPP ⇌ 2-Hydroxyethyl-ThPP + Pyruvate in the cytosol_0. 2-Acetolactate pyruvate-lyase (carboxylating) (EC 2.2.1.6), encoded by acIB2-FNE-F8_CDS_3069 and unknown gene.
- 2-Hydroxyethyl-ThPP + 2-Oxobutyrate ⇌ 2-Aceto-2-hydroxybutanoate + TPP in the cytosol_0. (S)-2-Aceto-2-hydroxybutanoate pyruvate-lyase (carboxylating) (EC 2.2.1.6), encoded by acIB2-FNE-F8_CDS_3069 and unknown gene.
- H+ + NADP + Reducedferredoxin ⇌ Oxidizedferredoxin + NADPH in the cytosol_0. Ferredoxin:NADP+ oxidoreductase (EC 1.18.1.2), encoded by acIB2-FNE-F8_CDS_3818 or acIB2-FNE-F8_CDS_3831 or acIB2-FNE-F8_CDS_3830 or acIB2-FNE-F8_CDS_2568.
- H+ + Succinyl-CoA + CO2 + Reducedferredoxin ⇌ Oxidizedferredoxin + 2-Oxoglutarate + CoA in the cytosol_0. 2-oxoglutarate synthase (rev) (EC 1.2.7.3), encoded by acIB2-FNE-F8_CDS_3899 or acIB2-FNE-F8_CDS_3898.
- H2O + Cystathionine → Pyruvate + NH3 + Homocysteine in the cytosol_0. Cystathionine L-homocysteine-lyase (deaminating) (EC 4.4.1.8), encoded by acIB2-FNE-F8_CDS_2042 or acIB2-FNE-F8_CDS_2026.
- H+ + NADH + 4-methyl-trans-pent-2-enoyl-ACP → NAD + 4-methyl-pentanoyl-ACP in the cytosol_0. 4-methyl-trans-pent-2-enoyl-ACP:NAD+ oxidoreductase (A-specific) (EC 1.3.1.0), encoded by acIB2-FNE-F8_CDS_3679.
- H+ + Malonyl-acyl-carrierprotein- + 4-methyl-pentanoyl-ACP → 6-methyl-3-oxo-heptanoyl-ACP + ACP + CO2 in the cytosol_0. 4-methyl-pentanoyl-ACP:malonyl-[acyl-carrier-protein] C-acyltransferase (decarboxylating) (EC 2.3.1.0), encoded by acIB2-FNE-F8_CDS_3844 and unknown gene.
- 6-methyl-3-oxo-heptanoyl-ACP + H+ + NADPH ⇌ NADP + 6-methyl-3-hydroxy-heptanoyl-ACP in the cytosol_0. 6-methyl-3-oxo-heptanoyl-ACP:NADP+ oxidoreductase (EC 1.1.1.0), encoded by acIB2-FNE-F8_CDS_2575 or acIB2-FNE-F8_CDS_3678 or acIB2-FNE-F8_CDS_2414 or acIB2-FNE-F8_CDS_3742 or acIB2-FNE-F8_CDS_3094 or acIB2-FNE-F8_CDS_2513.
- H+ + ATP + fa1 + CoA → AMP + PPi + fa1coa in the cytosol_0. FACOAL140(ISO) (EC 6.2.1.3), encoded by acIB2-FNE-F8_CDS_3478 or acIB2-FNE-F8_CDS_2379 or acIB2-FNE-F8_CDS_2259.
- H+ + 6-methyl-trans-hept-2-enoyl-ACP + NADH → NAD + 6-methyl-heptanoyl-ACP in the cytosol_0. 6-methyl-trans-hept-2-enoyl-ACP:NAD+ oxidoreductase (A-specific) (EC 1.3.1.0), encoded by acIB2-FNE-F8_CDS_3679.
- H+ + Malonyl-acyl-carrierprotein- + 6-methyl-heptanoyl-ACP → 8-methyl-3-oxo-nonanoyl-ACP + ACP + CO2 in the cytosol_0. 6-methyl-heptanoyl-ACP:malonyl-[acyl-carrier-protein] C-acyltransferase (decarboxylating) (EC 2.3.1.0), encoded by acIB2-FNE-F8_CDS_3844 and unknown gene.
- 8-methyl-3-oxo-nonanoyl-ACP + H+ + NADPH ⇌ 8-methyl-3-hydroxy-nonanoyl-ACP + NADP in the cytosol_0. 8-methyl-3-oxo-nonanoyl-ACP:NADP+ oxidoreductase (EC 1.1.1.0), encoded by acIB2-FNE-F8_CDS_2575 or acIB2-FNE-F8_CDS_3678 or acIB2-FNE-F8_CDS_2414 or acIB2-FNE-F8_CDS_3742 or acIB2-FNE-F8_CDS_3094 or acIB2-FNE-F8_CDS_2513.
- 8-methyl-trans-dec-2-enoyl-ACP + H+ + NADH → 8-methyl-decanoyl-ACP + NAD in the cytosol_0. 8-methyl-trans-dec-2-enoyl-ACP:NAD+ oxidoreductase (A-specific) (EC 1.3.1.0), encoded by acIB2-FNE-F8_CDS_3679.
- 8-methyl-decanoyl-ACP + H+ + Malonyl-acyl-carrierprotein- → ACP + CO2 + 10-methyl-3-oxo-dodecanoyl-ACP in the cytosol_0. 8-methyl-decanoyl-ACP:malonyl-[acyl-carrier-protein] C-acyltransferase (decarboxylating) (EC 2.3.1.0), encoded by acIB2-FNE-F8_CDS_3844 and unknown gene.
- H+ + 10-methyl-3-oxo-dodecanoyl-ACP + NADPH ⇌ 10-methyl-3-hydroxy-dodecanoyl-ACP + NADP in the cytosol_0. 10-methyl-3-oxo-dodecanoyl-ACP:NADP+ oxidoreductase (EC 1.1.1.0), encoded by acIB2-FNE-F8_CDS_2575 or acIB2-FNE-F8_CDS_3678 or acIB2-FNE-F8_CDS_2414 or acIB2-FNE-F8_CDS_3742 or acIB2-FNE-F8_CDS_3094 or acIB2-FNE-F8_CDS_2513.
- Carboxybiotin-carboxyl-carrier protein + Acetyl-CoA → Holo-[carboxylase] + Malonyl-CoA in the cytosol_0. Acetyl-CoA:carbon-dioxide ligase (ADP-forming) (EC 6.4.1.2), encoded by acIB2-FNE-F8_CDS_2790 and acIB2-FNE-F8_CDS_2790.
- H+ + 2-C-methyl-D-erythritol2-4-cyclodiphosphate + NADH → H2O + NAD + 1-Hydroxy-2-methyl-2-butenyl 4-diphosphate in the cytosol_0. MECDPDH, encoded by acIB2-FNE-F8_CDS_2418.
- GMP + dATP ⇌ dADP + GDP in the cytosol_0. guanylate kinase (GMP:dATP) (EC 2.7.4.8), encoded by acIB2-FNE-F8_CDS_2838.
- H+ + ATP + fa4 + CoA → AMP + fa4coa + PPi in the cytosol_0. FACOAL150(anteiso) (EC 6.2.1.3), encoded by acIB2-FNE-F8_CDS_3478 or acIB2-FNE-F8_CDS_2379 or acIB2-FNE-F8_CDS_2259.
- ATP + D-Fructose ⇌ D-fructose-6-phosphate + ADP in the cytosol_0. ATP:D-fructose 6-phosphotransferase (EC 2.7.1.1), encoded by acIB2-FNE-F8_CDS_2849.
- Palmitoyllipoteichoic acid (n=24), linked, unsubstituted + 24 UDP-N-acetylglucosamine ⇌ 24 UDP + Palmitoyllipoteichoic acid (n=24), linked, N-acetyl-D-glucosamine in the cytosol_0. palmitoyl-lipoteichoic acid synthesis (n=24), linked, N-acetylglucosamine substituted (EC 2.7.8.-), encoded by acIB2-FNE-F8_CDS_3095 or acIB2-FNE-F8_CDS_2877 or acIB2-FNE-F8_CDS_2511.
- Hexadecenoyl-ACP + 1-hexadec-9-enoyl-sn-glycerol 3-phosphate → ACP + 1,2-dihexadec-9-enoyl-sn-glycerol 3-phosphate in the cytosol_0. 1-hexadec-7-enoyl-sn-glycerol 3-phosphate O-acyltransferase (n-C16:1) (EC 2.3.1.51), encoded by acIB2-FNE-F8_CDS_2262 or acIB2-FNE-F8_CDS_2383 or acIB2-FNE-F8_CDS_2325 or acIB2-FNE-F8_CDS_3991.
- 1,2-dihexadec-9-enoyl-sn-glycerol 3-phosphate + CTP ⇌ PPi + CDP-1,2-dihexadec-9-enoylglycerol in the cytosol_0. CDP-diacylglycerol synthetase (n-C16:1) (EC 2.7.7.41), encoded by acIB2-FNE-F8_CDS_2422.
- Glycerol-3-phosphate + CDP-1,2-dihexadec-9-enoylglycerol ⇌ Phosphatidylglycerophosphate dihexadec-9-enoyl + CMP in the cytosol_0. Phosphatidylglycerol synthase (n-C16:1) (EC 2.7.8.5), encoded by acIB2-FNE-F8_CDS_3427 or acIB2-FNE-F8_CDS_3960 or acIB2-FNE-F8_CDS_3709.
- H+ + AMP + Triphosphate ⇌ PPi + ADP in the cytosol_0. adenylate kinase (Inorganic triphosphate) (EC 2.7.4.3), encoded by acIB2-FNE-F8_CDS_2651.
- Isotetradecanoyllipoteichoic acid (n=24), linked, unsubstituted + 24 UDP-N-acetylglucosamine ⇌ 24 UDP + Isotetradecanoyllipoteichoic acid (n=24), linked, N-acetyl-D-glucosamine in the cytosol_0. isotetradecanoyl-lipoteichoic acid synthesis (n=24), linked, N-acetylglucosamine substituted (EC 2.7.8.-), encoded by acIB2-FNE-F8_CDS_3095 or acIB2-FNE-F8_CDS_2877 or acIB2-FNE-F8_CDS_2511.
- Inositol 1-phosphate ⇌ D-glucose-6-phosphate in the cytosol_0. 1L-myo-Inositol-1-phosphate lyase (isomerizing) (EC 5.5.1.4), encoded by acIB2-FNE-F8_CDS_2387.
- H+ + ATP + fa12 + CoA → fa12coa + AMP + PPi in the cytosol_0. FACOAL170(anteiso) (EC 6.2.1.3), encoded by acIB2-FNE-F8_CDS_3478 or acIB2-FNE-F8_CDS_2379 or acIB2-FNE-F8_CDS_2259.
- H+ + NADH + 5-methyl-trans-hex-2-enoyl-ACP → 5-methyl-hexanoyl-ACP + NAD in the cytosol_0. 5-methyl-trans-hex-2-enoyl-ACP:NAD+ oxidoreductase (A-specific) (EC 1.3.1.0), encoded by acIB2-FNE-F8_CDS_3679.
- H+ + 5-methyl-hexanoyl-ACP + Malonyl-acyl-carrierprotein- → ACP + CO2 + 7-methyl-3-oxo-octanoyl-ACP in the cytosol_0. 5-methyl-hexanoyl-ACP:malonyl-[acyl-carrier-protein] C-acyltransferase (decarboxylating) (EC 2.3.1.0), encoded by acIB2-FNE-F8_CDS_3844 and unknown gene.
- H+ + 7-methyl-3-oxo-octanoyl-ACP + NADPH ⇌ NADP + 7-methyl-3-hydroxy-octanoyl-ACP in the cytosol_0. 7-methyl-3-oxo-octanoyl-ACP:NADP+ oxidoreductase (EC 1.1.1.0), encoded by acIB2-FNE-F8_CDS_2575 or acIB2-FNE-F8_CDS_3678 or acIB2-FNE-F8_CDS_2414 or acIB2-FNE-F8_CDS_3742 or acIB2-FNE-F8_CDS_3094 or acIB2-FNE-F8_CDS_2513.
- Octadecanoyl-ACP + 1-octadecanoyl-sn-glycerol 3-phosphate → ACP + 1,2-dioctadecanoyl-sn-glycerol 3-phosphate in the cytosol_0. 1-octadecanoyl-sn-glycerol 3-phosphate O-acyltransferase (n-C18:0) (EC 2.3.1.51), encoded by acIB2-FNE-F8_CDS_2262 or acIB2-FNE-F8_CDS_2383 or acIB2-FNE-F8_CDS_2325 or acIB2-FNE-F8_CDS_3991.
- Isoheptadecanoyllipoteichoic acid (n=24), linked, unsubstituted + 24 UDP-N-acetylglucosamine ⇌ Isoheptadecanoyllipoteichoic acid (n=24), linked, N-acetyl-D-glucosamine + 24 UDP in the cytosol_0. isoheptadecanoyl-lipoteichoic acid synthesis (n=24), linked, N-acetylglucosamine substituted (EC 2.7.8.-), encoded by acIB2-FNE-F8_CDS_3095 or acIB2-FNE-F8_CDS_2877 or acIB2-FNE-F8_CDS_2511.
- H+ + NADH + 11-methyl-trans-dodec-2-enoyl-ACP → NAD + 11-methyl-dodecanoyl-ACP in the cytosol_0. 11-methyl-trans-dodec-2-enoyl-ACP:NAD+ oxidoreductase (A-specific) (EC 1.3.1.0), encoded by acIB2-FNE-F8_CDS_3679.
- H+ + Malonyl-acyl-carrierprotein- + 11-methyl-dodecanoyl-ACP → 13-methyl-3-oxo-tetra-decanoyl-ACP + ACP + CO2 in the cytosol_0. 11-methyl-dodecanoyl-ACP:malonyl-[acyl-carrier-protein] C-acyltransferase (decarboxylating) (EC 2.3.1.0), encoded by acIB2-FNE-F8_CDS_3844 and unknown gene.
- 13-methyl-3-oxo-tetra-decanoyl-ACP + H+ + NADPH ⇌ NADP + 13-methyl-3-hydroxy-tetra-decanoyl-ACP in the cytosol_0. 13-methyl-3-oxo-tetra-decanoyl-ACP:NADP+ oxidoreductase (EC 1.1.1.0), encoded by acIB2-FNE-F8_CDS_2575 or acIB2-FNE-F8_CDS_3678 or acIB2-FNE-F8_CDS_2414 or acIB2-FNE-F8_CDS_3742 or acIB2-FNE-F8_CDS_3094 or acIB2-FNE-F8_CDS_2513.
- ATP + NH3 + Undecaprenyl-diphospho-N-acetylmuramoyl-(N-acetylglucosamine)-L-alanyl-D-glutamyl-L-lysyl-D-alanyl-D-alanine → H+ + Phosphate + Undecaprenyl-diphospho-N-acetylmuramoyl-(N-acetylglucosamine)-L-alanyl-D-glutaminyl-L-lysyl-D-alanyl-D-alanine + ADP in the cytosol_0. Undecaprenyl-diphospho-N-acetylmuramoyl-(N-acetylglucosamine)- (EC 6.3.1.2), encoded by acIB2-FNE-F8_CDS_3987 or acIB2-FNE-F8_CDS_2329.
- H2O + NAD + Aminoacetaldehyde → 2 H+ + NADH + Glycine in the cytosol_0. aldehyde dehydrogenase (aminoacetaldehyde, NAD), encoded by acIB2-FNE-F8_CDS_2582 or acIB2-FNE-F8_CDS_2310 or acIB2-FNE-F8_CDS_3127 or acIB2-FNE-F8_CDS_2827.
- gly-pro-L + H2O → H+ + L-Proline + Glycine in the cytosol_0. aminopeptidase, encoded by (acIB2-FNE-F8_CDS_3041 or acIB2-FNE-F8_CDS_2099) or acIB2-FNE-F8_CDS_2652 or (acIB2-FNE-F8_CDS_3337 or acIB2-FNE-F8_CDS_2800).
- H2O + Ala-Leu → L-Leucine + L-Alanine in the cytosol_0. aminopeptidase (EC 3.4.13.18), encoded by (acIB2-FNE-F8_CDS_3041 or acIB2-FNE-F8_CDS_2099) or acIB2-FNE-F8_CDS_2652 or (acIB2-FNE-F8_CDS_3337 or acIB2-FNE-F8_CDS_2800).
- 8-methyl-trans-non-2-enoyl-ACP + H+ + NADH → 8-methyl-nonanoyl-ACP + NAD in the cytosol_0. 8-methyl-trans-non-2-enoyl-ACP:NAD+ oxidoreductase (A-specific) (EC 1.3.1.0), encoded by acIB2-FNE-F8_CDS_3679.
- 8-methyl-nonanoyl-ACP + H+ + Malonyl-acyl-carrierprotein- → ACP + 10-methyl-3-oxo-undecanoyl-ACP + CO2 in the cytosol_0. 8-methyl-nonanoyl-ACP:malonyl-[acyl-carrier-protein] C-acyltransferase (decarboxylating) (EC 2.3.1.0), encoded by acIB2-FNE-F8_CDS_3844 and unknown gene.
- H+ + 10-methyl-3-oxo-undecanoyl-ACP + NADPH ⇌ NADP + 10-methyl-3-hydroxy-undecanoyl-ACP in the cytosol_0. 10-methyl-3-oxo-undecanoyl-ACP:NADP+ oxidoreductase (EC 1.1.1.0), encoded by acIB2-FNE-F8_CDS_2575 or acIB2-FNE-F8_CDS_3678 or acIB2-FNE-F8_CDS_2414 or acIB2-FNE-F8_CDS_3742 or acIB2-FNE-F8_CDS_3094 or acIB2-FNE-F8_CDS_2513.
- 14-methyl-trans-hexa-dec-2-enoyl-ACP + H+ + NADH → 14-methyl-hexa-decanoyl-ACP + NAD in the cytosol_0. 14-methyl-trans-hexa-dec-2-enoyl-ACP:NAD+ oxidoreductase (A-specific) (EC 1.3.1.0), encoded by acIB2-FNE-F8_CDS_3679.
- Tetradecenoyl-ACP + 1-tetradec-7-enoyl-sn-glycerol 3-phosphate → ACP + 1,2-ditetradec-7-enoyl-sn-glycerol 3-phosphate in the cytosol_0. 1-tetradec-7-enoyl-sn-glycerol 3-phosphate O-acyltransferase (n-C14:1) (EC 2.3.1.51), encoded by acIB2-FNE-F8_CDS_2262 or acIB2-FNE-F8_CDS_2383 or acIB2-FNE-F8_CDS_2325 or acIB2-FNE-F8_CDS_3991.
- 1,2-ditetradec-7-enoyl-sn-glycerol 3-phosphate + CTP ⇌ PPi + CDP-1,2-ditetradec-7-enoylglycerol in the cytosol_0. CDP-diacylglycerol synthetase (n-C14:1) (EC 2.7.7.41), encoded by acIB2-FNE-F8_CDS_2422.
- Glycerol-3-phosphate + CDP-1,2-ditetradec-7-enoylglycerol ⇌ Phosphatidylglycerophosphate ditetradec-7-enoyl + CMP in the cytosol_0. Phosphatidylglycerol synthase (n-C14:1) (EC 2.7.8.5), encoded by acIB2-FNE-F8_CDS_3427 or acIB2-FNE-F8_CDS_3960 or acIB2-FNE-F8_CDS_3709.
- octadecenoate + H+ + ATP + CoA → AMP + Octadecenoyl-CoA + PPi in the cytosol_0. fatty-acid--CoA ligase (octadecenoate) (EC 6.2.1.3), encoded by acIB2-FNE-F8_CDS_3478 or acIB2-FNE-F8_CDS_2379 or acIB2-FNE-F8_CDS_2259.
- Anteisopentadecanoyllipoteichoic acid (n=24), linked, unsubstituted + 24 UDP-N-acetylglucosamine ⇌ 24 UDP + Anteisopentadecanoyllipoteichoic acid (n=24), linked, N-acetyl-D-glucosamine in the cytosol_0. anteisopentadecanoyl-lipoteichoic acid synthesis (n=24), linked, N-acetylglucosamine substituted (EC 2.7.8.-), encoded by acIB2-FNE-F8_CDS_3095 or acIB2-FNE-F8_CDS_2877 or acIB2-FNE-F8_CDS_2511.
- 14-methyl-trans-pentadec-2-enoyl-ACP + H+ + NADH → 14-methyl-pentadecanoyl-ACP + NAD in the cytosol_0. 14-methyl-trans-pentadec-2-enoyl-ACP:NAD+ oxidoreductase (A-specific) (EC 1.3.1.0), encoded by acIB2-FNE-F8_CDS_3679.
- 1-tetradecanoyl-sn-glycerol 3-phosphate + Myristoyl-ACP → 1,2-ditetradecanoyl-sn-glycerol 3-phosphate + ACP in the cytosol_0. 1-tetradecanoyl-sn-glycerol 3-phosphate O-acyltransferase (n-C14:0) (EC 2.3.1.51), encoded by acIB2-FNE-F8_CDS_2262 or acIB2-FNE-F8_CDS_2383 or acIB2-FNE-F8_CDS_2325 or acIB2-FNE-F8_CDS_3991.
- H+ + ATP + hexadecenoate + CoA → Hexadecenoyl-CoA + AMP + PPi in the cytosol_0. fatty-acid--CoA ligase (hexadecenoate), peroxisomal (EC 6.2.1.3), encoded by acIB2-FNE-F8_CDS_3478 or acIB2-FNE-F8_CDS_2379 or acIB2-FNE-F8_CDS_2259.
- Isopentadecanoyllipoteichoic acid (n=24), linked, unsubstituted + 24 UDP-N-acetylglucosamine ⇌ Isopentadecanoyllipoteichoic acid (n=24), linked, N-acetyl-D-glucosamine + 24 UDP in the cytosol_0. isopentadecanoyl-lipoteichoic acid synthesis (n=24), linked, N-acetylglucosamine substituted (EC 2.7.8.-), encoded by acIB2-FNE-F8_CDS_3095 or acIB2-FNE-F8_CDS_2877 or acIB2-FNE-F8_CDS_2511.
- 4 H+ + 4 Cytochrome c2+ + O2 ⇌ 2 H2O + 4 Cytochrome c3+ in the cytosol_0. Ferrocytochrome-c:oxygen oxidoreductase (EC 1.9.3.1), encoded by acIB2-FNE-F8_CDS_3324 or (acIB2-FNE-F8_CDS_3861 or acIB2-FNE-F8_CDS_3323) or acIB2-FNE-F8_CDS_3316.
- Succinylbenzoyl-CoA → 1-4-Dihydroxy-2-naphthoate + CoA in the cytosol_0. O-Succinylbenzoyl-CoA 1,4-dihydroxy-2-naphthoate-lyase (EC 4.1.3.36), encoded by acIB2-FNE-F8_CDS_3410.
- H2O + 5-Hydroxyisourate → CO2 + (R)-Allantoin in the cytosol_0. rxn04132, encoded by unknown gene.
- H2O + 5-Hydroxyisourate → Allantoin + CO2 in the cytosol_0. rxn04133, encoded by unknown gene.
- H+ ⇌ H_b in the extracellular_0. EX H, no gene assigned.
- Fumarate + Menaquinol 8 ⇌ Succinate + Menaquinone 8 in the cytosol_0. fumarate reductase (EC 1.3.99.1), encoded by (acIB2-FNE-F8_CDS_3943 and acIB2-FNE-F8_CDS_3942) or acIB2-FNE-F8_CDS_3942.
- Fumarate + 2-Demethylmenaquinol 8 ⇌ Succinate + 2-Demethylmenaquinone 8 in the cytosol_0. fumarate reductase (EC 1.3.99.1), encoded by (acIB2-FNE-F8_CDS_3943 and acIB2-FNE-F8_CDS_3942) or acIB2-FNE-F8_CDS_3942.
- H+ + NADH + 2-Demethylmenaquinone 8 → NAD + 2-Demethylmenaquinol 8 in the cytosol_0. NADH dehydrogenase (demethylmenaquinone-8 & 0 protons) (EC 1.6.5.3), encoded by acIB2-FNE-F8_CDS_2174 or acIB2-FNE-F8_CDS_2332.
- H+ + NADH + Menaquinone 8 → NAD + Menaquinol 8 in the cytosol_0. NADH dehydrogenase (menaquinone-8 & 0 protons) (EC 1.6.5.3), encoded by acIB2-FNE-F8_CDS_2174 or acIB2-FNE-F8_CDS_2332.
- L-Lactate + Menaquinone 8 → Pyruvate + Menaquinol 8 in the cytosol_0. L-Lactate dehydrogenase (menaquinone) (EC 1.1.2.3), encoded by acIB2-FNE-F8_CDS_2573.
- S-Dihydroorotate + Menaquinone 8 → Orotate + Menaquinol 8 in the cytosol_0. dihydroorotic acid (menaquinone-8) (EC 1.3.3.1), encoded by acIB2-FNE-F8_CDS_2835 and acIB2-FNE-F8_CDS_2836.
- H2S2O3 + trdrd + O-Acetyl-L-serine → trdox + L-Cysteine + Sulfite + Acetate in the cytosol_0. cysteine synthase (Thiosulfate) (EC 2.5.1.47), encoded by acIB2-FNE-F8_CDS_2054 or acIB2-FNE-F8_CDS_2219 or acIB2-FNE-F8_CDS_3019 or acIB2-FNE-F8_CDS_2489 or acIB2-FNE-F8_CDS_3208.
- trdox + H2O + Peptide-L-methionine ⇌ Peptide-L-methionine (R)-S-oxide + trdrd in the cytosol_0. peptide-methionine:thioredoxin-disulfide S-oxidoreductase (EC 1.8.4.12), encoded by acIB2-FNE-F8_CDS_3351 or acIB2-FNE-F8_CDS_2278 or acIB2-FNE-F8_CDS_3582.
- trdrd + H2O2 → trdox + 2 H2O in the cytosol_0. hydrogen peroxide reductase (thioredoxin) (EC 1.11.1.-), encoded by acIB2-FNE-F8_CDS_3539 or acIB2-FNE-F8_CDS_3088 or acIB2-FNE-F8_CDS_2522 or acIB2-FNE-F8_CDS_2664.